Organism: Homo sapiens
Category: Metabolic

Summary
A triglyceride (TG, triacylglycerol, TAG, or triacylglyceride) is an ester derived from glycerol and three fatty acids. Triglycerides are the main constituents of body fat in humans and other animals, as well as vegetable fat. They are also present in the blood to enable the bidirectional transference of adipose fat and blood glucose from the liver, and are a major component of human skin oils. (Wikipedia) De novo biosynthesis of triglycerides is also known as the phosphatidic acid pathway, and it is mainly associated with the liver and adipose tissue. All membrane-localized enzymes are coloured dark green in the image. First, dihydroxyacetone phosphate (or glycerone phosphate) from glycolysis is used by the cytosolic enzyme glycerol-3-phosphate dehydrogenase [NAD(+)] to synthesize sn-glycerol 3-phosphate. Second, the mitochondrial outer membrane enzyme glycerol-3-phosphate acyltransferase esterifies an acyl-group to the sn-1 position of sn-glycerol 3-phosphate to form 1-acyl-sn-glycerol 3-phosphate (lysophosphatidic acid or LPA). The next three steps are localized to the endoplasmic reticulum membrane. The enzyme 1-acyl-sn-glycerol-3-phosphate acyltransferase converts LPA into phosphatidic acid (1,2-diacyl-sn-glycerol 3-phosphate) by esterifying an acyl-group to the sn-2 position of the glycerol backbone. Next, magnesium-dependent phosphatidate phosphatase catalyzes the conversion of phosphatidic acid into diacylglycerol. Last, the enzyme diacylglycerol O-acyltransferase synthesizes triacylglycerol from diacylglycerol and a fatty acyl-CoA.

Steps
1. NADH + Dihydroxyacetone phosphate + Hydrogen Ion => NAD + Glycerol 3-phosphate; enzyme: Glycerol-3-phosphate dehydrogenase [NAD(+)], cytoplasmic (GPD1)
2. Docosanoyl-CoA + Glycerol 3-phosphate => Coenzyme A + LPA(22:0/0:0); enzyme: Glycerol-3-phosphate acyltransferase 1, mitochondrial (GPAM)
3. LPA(22:0/0:0) + Erucoyl-CoA => Coenzyme A + PA(22:0/22:1(13Z)); enzyme: 1-acyl-sn-glycerol-3-phosphate acyltransferase alpha (AGPAT1)
4. Water + PA(22:0/22:1(13Z)) => DG(22:0/22:1(13Z)/0:0) + Phosphate; enzyme: Phosphatidate phosphatase LPIN1 (LPIN1)
5. DG(22:0/22:1(13Z)/0:0) + gamma-Linolenoyl-CoA => Coenzyme A + TG(22:0/22:1(13Z)/18:3(6Z,9Z,12Z)); enzyme: Diacylglycerol O-acyltransferase 1 (DGAT1)

Linked pathways
Glycolysis via Dihydroxyacetone phosphate

Proteins
Glycerol-3-phosphate acyltransferase 1, mitochondrial (GPAM, Q9HCL2); Glycerol-3-phosphate dehydrogenase [NAD(+)], cytoplasmic (GPD1, P21695); 1-acyl-sn-glycerol-3-phosphate acyltransferase alpha (AGPAT1, Q99943); Diacylglycerol O-acyltransferase 1 (DGAT1, O75907); Phosphatidate phosphatase LPIN1 (LPIN1, Q14693)

Metabolites
Coenzyme A; DG(22:0/22:1(13Z)/0:0); Dihydroxyacetone phosphate; Docosanoyl-CoA; Erucoyl-CoA; Glycerol 3-phosphate; Hydrogen Ion; LPA(22:0/0:0); NAD; NADH; PA(22:0/22:1(13Z)); Phosphate; TG(22:0/22:1(13Z)/18:3(6Z,9Z,12Z)); Water; gamma-Linolenoyl-CoA

References
PMID 18238778, PMID 21873652, PMID 16214399, PMID 8944226, PMID 24549054, PMID 7772607, PMID 14702039, PMID 17974005

Pathway: De Novo Triacylglycerol Biosynthesis TG(22:0/22:1(13Z)/18:3(6Z,9Z,12Z)) (SMP0019775, PW020650)